MetaCyc:jasmonic acid biosynthesis in an organism or community that the file does not name
Subsystem of Model Exported from COBRA Toolbox (emilpaulitz/PCM), a genome-scale metabolic model of an organism or community that the file does not name. It holds 7 reactions and 7 genes.

- O2, oxygen [chloroplast] + [FA0101] FA 18:3(9Z,12Z,15Z) [chloroplastMembrane] -> [FA0200] FA 18:3;O2 [(9Z,11E,15Z)-(13S)-Hydroperoxyoctadeca-9,11,15-trienoate] [chloroplastMembrane]. 13-lipoperoxidase (EC 1.13.11.12), encoded by ATYo_0_1G60310. KEGG R07869.
- [FA0200] FA 18:3;O2 [(9Z,11E,15Z)-(13S)-Hydroperoxyoctadeca-9,11,15-trienoate] [chloroplastMembrane] -> [FA0200] FA 18:4;O [(9Z)-(13S)-12,13-Epoxyoctadeca-9,11,15-trienoate] [chloroplastMembrane] + H2O, water [chloroplast]. Allene oxide synthase (EC 4.2.1.92), encoded by ATYo_0_5G41860. KEGG R07863.
- [FA0200] FA 18:4;O [(9Z)-(13S)-12,13-Epoxyoctadeca-9,11,15-trienoate] -> [FA0201] FA 18:4;O [(15Z)-12-Oxophyto-10,15-dienoate] in the chloroplastMembrane. Allene oxide cyclase (EC 5.3.99.6), encoded by ATYo_0_3G34700. KEGG R03402.
- [FA0200] FA 18:4;O [(9Z)-(13S)-12,13-Epoxyoctadeca-9,11,15-trienoate] -> [FA0201] FA 18:4;O [(15Z)-12-Oxophyto-10,15-dienoate] in the chloroplastMembrane. Allene oxide cyclase (EC 5.3.99.6), encoded by ATYo_0_3G34710. KEGG R03402.
- [FA0200] FA 18:4;O [(9Z)-(13S)-12,13-Epoxyoctadeca-9,11,15-trienoate] -> [FA0201] FA 18:4;O [(15Z)-12-Oxophyto-10,15-dienoate] in the chloroplastMembrane. Allene oxide cyclase (EC 5.3.99.6), encoded by ATYo_0_3G34720. KEGG R03402.
- O2, oxygen [chloroplast] + [FA0101] FA 18:3(9Z,12Z,15Z) [chloroplastMembrane] -> [FA0200] FA 18:3;O2 [(9Z,11E,15Z)-(13S)-Hydroperoxyoctadeca-9,11,15-trienoate] [chloroplastMembrane]. 13-lipoperoxidase (EC 1.13.11.12), encoded by ATYo_0_1G65020. KEGG R07869.
- O2, oxygen [chloroplast] + [FA0101] FA 18:3(9Z,12Z,15Z) [chloroplastMembrane] -> [FA0200] FA 18:3;O2 [(9Z,11E,15Z)-(13S)-Hydroperoxyoctadeca-9,11,15-trienoate] [chloroplastMembrane]. 13-lipoperoxidase (EC 1.13.11.12), encoded by ATYo_0_3G41050. KEGG R07869.

Genes: ATYo_0_5G41860, ATYo_0_3G34700, ATYo_0_3G34710, ATYo_0_3G34720, ATYo_0_1G60310, ATYo_0_1G65020, ATYo_0_3G41050